Pathway: Lipoic acid metabolism - Yersinia pseudotuberculosis ATCC 6904
KEGG pathway ypq00785
Organism: Yersinia pseudotuberculosis ATCC 6904 (Prokaryotes > Bacteria > Enterobacteria > Yersinia)
Projected from a reference pathway through KEGG orthologs, so not all of it need apply to this organism.
Class: Metabolism > Metabolism of cofactors and vitamins

## Pyruvate oxidation, pyruvate => acetyl-CoA (module M00307, complete in this genome)
(1) Pyruvate + Thiamin diphosphate => 2-(alpha-Hydroxyethyl)thiamine diphosphate. Pyruvate + Thiamin diphosphate <=> 2-(alpha-Hydroxyethyl)thiamine diphosphate + CO2 (R00014, EC 1.2.4.1). Catalysed by pyruvate dehydrogenase E1 component: aceE (DJ40_1659).
(2) 2-(alpha-Hydroxyethyl)thiamine diphosphate + Enzyme N6-(lipoyl)lysine <=> [Dihydrolipoyllysine-residue acetyltransferase] S-acetyldihydrolipoyllysine + Thiamin diphosphate (R03270, EC 1.2.4.1). Catalysed by pyruvate dehydrogenase E1 component: aceE.
(3) [Dihydrolipoyllysine-residue acetyltransferase] S-acetyldihydrolipoyllysine => Acetyl-CoA + Enzyme N6-(dihydrolipoyl)lysine. Acetyl-CoA + Enzyme N6-(dihydrolipoyl)lysine <=> CoA + [Dihydrolipoyllysine-residue acetyltransferase] S-acetyldihydrolipoyllysine (R02569, EC 2.3.1.12). Catalysed by pyruvate dehydrogenase E2 component (dihydrolipoyllysine-residue acetyltransferase): aceF (DJ40_1658).
  Alternative to steps 1-3: Pyruvate => Acetyl-CoA. Pyruvate + CoA + NAD+ <=> Acetyl-CoA + CO2 + NADH + H+ (R00209, EC 1.2.1.104). Catalysed by pyruvate dehydrogenase E1 component: aceE; dihydrolipoyl dehydrogenase: lpdA (DJ40_1657), DJ40_2305; pyruvate dehydrogenase E2 component (dihydrolipoyllysine-residue acetyltransferase): aceF. Alternatively: 2 Reduced ferredoxin + Acetyl-CoA + CO2 + 2 H+ <=> 2 Oxidized ferredoxin + Pyruvate + CoA (R01196, EC 1.2.7.1). Catalysed by pyruvate-ferredoxin/flavodoxin oxidoreductase: nifJ (DJ40_55). Alternatively: Pyruvate + CoA + Oxidized flavodoxin <=> Acetyl-CoA + CO2 + Reduced flavodoxin (R10866, EC 1.2.8.1). Catalysed by pyruvate-ferredoxin/flavodoxin oxidoreductase: nifJ.
(4) Enzyme N6-(dihydrolipoyl)lysine <=> Enzyme N6-(lipoyl)lysine. Enzyme N6-(dihydrolipoyl)lysine + NAD+ <=> Enzyme N6-(lipoyl)lysine + NADH + H+ (R07618, EC 1.8.1.4). Catalysed by dihydrolipoyl dehydrogenase: lpdA, DJ40_2305.

## Lipoic acid biosynthesis, plants and bacteria, octanoyl-ACP => dihydrolipoyl-E2/H (module M00881, complete in this genome)
(1) Octanoyl-[acp] => [Lipoyl-carrier protein E2]-N6-octanoyl-L-lysine. Octanoyl-[acp] + Lipoyl-carrier protein E2 <=> [Lipoyl-carrier protein E2]-N6-octanoyl-L-lysine + Acyl-carrier protein (R12427, EC 2.3.1.181). Catalysed by lipoyl(octanoyl) transferase: lipB (DJ40_1181).
(2) [Lipoyl-carrier protein E2]-N6-octanoyl-L-lysine => Enzyme N6-(dihydrolipoyl)lysine. [Lipoyl-carrier protein E2]-N6-octanoyl-L-lysine + [Fe-S] cluster scaffold protein carrying a [4Fe-4S]2+ cluster + 2 S-Adenosyl-L-methionine + 2 Reduced [2Fe-2S] ferredoxin + 8 H+ <=> Enzyme N6-(dihydrolipoyl)lysine + [Fe-S] cluster scaffold protein + 2 Hydrogen sulfide + 4 Fe2+ + 2 L-Methionine + 2 5'-Deoxyadenosine + 2 Oxidized [2Fe-2S] ferredoxin (R12423, EC 2.8.1.8). Catalysed by lipoyl synthase: lipA (DJ40_1182).
(3) From the substrate of step 1: Octanoyl-[acp] => [Glycine cleavage system H]-N6-octanoyl-L-lysine. Octanoyl-[acp] + Glycine cleavage system H <=> [Glycine cleavage system H]-N6-octanoyl-L-lysine + Acyl-carrier protein (R12428, EC 2.3.1.181). Catalysed by lipoyl(octanoyl) transferase: lipB.
(4) [Glycine cleavage system H]-N6-octanoyl-L-lysine => Dihydrolipoylprotein. [Glycine cleavage system H]-N6-octanoyl-L-lysine + [Fe-S] cluster scaffold protein carrying a [4Fe-4S]2+ cluster + 2 S-Adenosyl-L-methionine + 2 Reduced [2Fe-2S] ferredoxin + 8 H+ <=> Dihydrolipoylprotein + [Fe-S] cluster scaffold protein + 2 Hydrogen sulfide + 4 Fe2+ + 2 L-Methionine + 2 5'-Deoxyadenosine + 2 Oxidized [2Fe-2S] ferredoxin (R12424, EC 2.8.1.8). Catalysed by lipoyl synthase: lipA.

## Glycine cleavage system (module M00621, complete in this genome)
(1) Glycine + Lipoylprotein <=> [Protein]-S8-aminomethyldihydrolipoyllysine + CO2 (R03425, EC 1.4.4.2). Catalysed by glycine cleavage system P protein (glycine dehydrogenase): gcvP (DJ40_3331).
(2) [Protein]-S8-aminomethyldihydrolipoyllysine + Tetrahydrofolate <=> Dihydrolipoylprotein + 5,10-Methylenetetrahydrofolate + Ammonia (R04125, EC 2.1.2.10). Catalysed by glycine cleavage system T protein (aminomethyltransferase): gcvT (DJ40_3329).
(3) Dihydrolipoylprotein <=> Lipoylprotein. Dihydrolipoylprotein + NAD+ <=> Lipoylprotein + NADH + H+ (R03815, EC 1.8.1.4). Catalysed by dihydrolipoyl dehydrogenase: lpdA, DJ40_2305.
(4) From the substrate of step 2: Glycine + Tetrahydrofolate => Ammonia + 5,10-Methylenetetrahydrofolate. Glycine + Tetrahydrofolate + NAD+ <=> 5,10-Methylenetetrahydrofolate + Ammonia + CO2 + NADH + H+ (R01221, EC 1.4.1.27). Catalysed by glycine cleavage system P protein (glycine dehydrogenase): gcvP; dihydrolipoyl dehydrogenase: lpdA, DJ40_2305; glycine cleavage system T protein (aminomethyltransferase): gcvT; glycine cleavage system H protein: gcvH (DJ40_3330).

## Further reactions
  2-Oxoglutarate + Thiamin diphosphate => 3-Carboxy-1-hydroxypropyl-ThPP. 2-Oxoglutarate + Thiamin diphosphate <=> 3-Carboxy-1-hydroxypropyl-ThPP + CO2 (R00621, EC 1.2.4.2). Catalysed by 2-oxoglutarate dehydrogenase E1 component: sucA (DJ40_1100).
  3-Carboxy-1-hydroxypropyl-ThPP + Enzyme N6-(lipoyl)lysine <=> [Dihydrolipoyllysine-residue succinyltransferase] S-succinyldihydrolipoyllysine + Thiamin diphosphate (R03316, EC 1.2.4.2). Catalysed by 2-oxoglutarate dehydrogenase E1 component: sucA.
  [Dihydrolipoyllysine-residue succinyltransferase] S-glutaryldihydrolipoyllysine => Enzyme N6-(dihydrolipoyl)lysine + Glutaryl-CoA. Glutaryl-CoA + Enzyme N6-(dihydrolipoyl)lysine <=> CoA + [Dihydrolipoyllysine-residue succinyltransferase] S-glutaryldihydrolipoyllysine (R02571, EC 2.3.1.61). Catalysed by 2-oxoglutarate dehydrogenase E2 component (dihydrolipoamide succinyltransferase): sucB (DJ40_1099).
  [Dihydrolipoyllysine-residue succinyltransferase] S-succinyldihydrolipoyllysine => Succinyl-CoA + Enzyme N6-(dihydrolipoyl)lysine. Succinyl-CoA + Enzyme N6-(dihydrolipoyl)lysine <=> CoA + [Dihydrolipoyllysine-residue succinyltransferase] S-succinyldihydrolipoyllysine (R02570, EC 2.3.1.61). Catalysed by 2-oxoglutarate dehydrogenase E2 component (dihydrolipoamide succinyltransferase): sucB.
  (R)-Lipoate => Lipoyl-AMP. ATP + (R)-Lipoate <=> Diphosphate + Lipoyl-AMP (R07770, EC 6.3.1.20). Catalysed by lipoate---protein ligase: lplA (DJ40_4263).
  Octanoic acid => [Lipoyl-carrier protein E2]-N6-octanoyl-L-lysine. ATP + Octanoic acid + Lipoyl-carrier protein E2 <=> [Lipoyl-carrier protein E2]-N6-octanoyl-L-lysine + AMP + Diphosphate (R12429, EC 6.3.1.20). Catalysed by lipoate---protein ligase: lplA.
  (R)-Lipoate => Lipoylprotein. ATP + (R)-Lipoate + Glycine cleavage system H <=> Lipoylprotein + AMP + Diphosphate (R12433, EC 6.3.1.20). Catalysed by lipoate---protein ligase: lplA.
  Dihydrolipoate => Dihydrolipoyl-AMP. ATP + Dihydrolipoate <=> Dihydrolipoyl-AMP + Diphosphate (R12434). Catalysed by lipoate---protein ligase: lplA.
  (R)-Lipoate => Enzyme N6-(lipoyl)lysine. ATP + (R)-Lipoate + Lipoyl-carrier protein E2 <=> Enzyme N6-(lipoyl)lysine + AMP + Diphosphate (R12449, EC 6.3.1.20). Catalysed by lipoate---protein ligase: lplA.

## Modules complete in this genome
  Glycine cleavage system (M00621)
  Pyruvate oxidation, pyruvate => acetyl-CoA (M00307)
  Lipoic acid biosynthesis, plants and bacteria, octanoyl-ACP => dihydrolipoyl-E2/H (M00881)
